SRR9206217.asm1 (Gibbons-Lab/2021_microbiome_course_data): Glycerophospholipid metabolism
Organism: an organism or community that the file does not name
94 reactions and 12 genes.
The model file names no subsystems; reactions are grouped by the subsystem or pathway that their identifiers have in BiGG, VMH, KEGG or MetaCyc, so a group may be only a fragment of its pathway.

1. 2 acyl acyl carrier protein glycerophospho glycerol acyltransferase  n C160 (2AACLPGT161)
   2-Acyl-sn-glycero-3-phosphoglycerol (n-C16:1) + Cis-hexadec-9-enoyl-[acyl-carrier protein] (n-C16:1) -> Acyl carrier protein + Phosphatidylglycerol (dihexadec-9-enoyl, n-C16:1)  (cytosol)
   Genes: k141_101_68

2. 2 acyl acyl carrier protein glycerophospho glycerol acyltransferase  n C160 (2AACLPPEAT161)
   2-Acyl-sn-glycero-3-phosphoethanolamine (n-C16:1) + Cis-hexadec-9-enoyl-[acyl-carrier protein] (n-C16:1) -> Acyl carrier protein + Phosphatidylethanolamine (dihexadec-9enoyl, n-C16:1)  (cytosol)
   Genes: k141_101_68

3. 2-acyl-glycerophospho-ethanolamine acyltransferase (n-C12:0) (2AGPEAT120)
   2-Acyl-sn-glycero-3-phosphoethanolamine (n-C12:0) + ATP + Dodecanoate (n-C12:0) -> AMP + Phosphatidylethanolamine (didodecanoyl, n-C12:0) + Diphosphate  (cytosol)
   Genes: k141_113_10

4. 2-acyl-glycerophospho-ethanolamine acyltransferase (n-C14:0) (2AGPEAT140)
   2-Acyl-sn-glycero-3-phosphoethanolamine (n-C14:0) + ATP + Tetradecanoate (n-C14:0) -> AMP + Phosphatidylethanolamine (ditetradecanoyl, n-C14:0) + Diphosphate  (cytosol)
   Genes: k141_113_10

5. 2-acyl-glycerophospho-ethanolamine acyltransferase (n-C16:0) (2AGPEAT160), EC 2.3.1.40
   2-Acyl-sn-glycero-3-phosphoethanolamine (n-C16:0) + ATP + Hexadecanoate (n-C16:0) -> AMP + Phosphatidylethanolamine (dihexadecanoyl, n-C16:0) + Diphosphate  (cytosol)
   Genes: k141_113_10

6. 2-acyl-glycerophospho-ethanolamine acyltransferase (n-C18:0) (2AGPEAT180), EC 2.3.1.40
   2-Acyl-sn-glycero-3-phosphoethanolamine (n-C18:0) + ATP + Octadecanoate (n-C18:0) -> AMP + Phosphatidylethanolamine (dioctadecanoyl, n-C18:0) + Diphosphate  (cytosol)
   Genes: k141_113_10

7. 2-acyl-glycerophospho-ethanolamine acyltransferase (n-C18:1) (2AGPEAT181)
   2-Acyl-sn-glycero-3-phosphoethanolamine (n-C18:1) + ATP + Octadecenoate (n-C18:1) -> AMP + Phosphatidylethanolamine (dioctadec-11-enoyl, n-C18:1) + Diphosphate  (cytosol)
   Genes: k141_113_10

8. 2-acyl-glycerophospho-glycerol acyltransferase (n-C12:0) (2AGPGAT120)
   2-Acyl-sn-glycero-3-phosphoglycerol (n-C12:0) + ATP + Dodecanoate (n-C12:0) -> AMP + Phosphatidylglycerol (didodecanoyl, n-C12:0) + Diphosphate  (cytosol)
   Genes: k141_113_10

9. 2-acyl-glycerophospho-glycerol acyltransferase (n-C14:0) (2AGPGAT140)
   2-Acyl-sn-glycero-3-phosphoglycerol (n-C14:0) + ATP + Tetradecanoate (n-C14:0) -> AMP + Phosphatidylglycerol (ditetradecanoyl, n-C14:0) + Diphosphate  (cytosol)
   Genes: k141_113_10

10. 2-acyl-glycerophospho-glycerol acyltransferase (n-C16:0) (2AGPGAT160)
   2-Acyl-sn-glycero-3-phosphoglycerol (n-C16:0) + ATP + Hexadecanoate (n-C16:0) -> AMP + Phosphatidylglycerol (dihexadecanoyl, n-C16:0) + Diphosphate  (cytosol)
   Genes: k141_113_10

11. Cardiolipin synthase (n-C16:0) (CLPNS160)
   2 Phosphatidylglycerol (dihexadecanoyl, n-C16:0) <-> Cardiolipin (tetrahexadecanoyl, n-C16:0) + Glycerol  (cytosol)
   Genes: k141_89_230

12. 2-acyl-glycerophospho-glycerol acyltransferase (n-C18:0) (2AGPGAT180)
   2-Acyl-sn-glycero-3-phosphoglycerol (n-C18:0) + ATP + Octadecanoate (n-C18:0) -> AMP + Phosphatidylglycerol (dioctadecanoyl, n-C18:0) + Diphosphate  (cytosol)
   Genes: k141_113_10

13. 2-acyl-glycerophospho-glycerol acyltransferase (n-C18:1) (2AGPGAT181)
   2-Acyl-sn-glycero-3-phosphoglycerol (n-C18:1) + ATP + Octadecenoate (n-C18:1) -> AMP + Phosphatidylglycerol (dioctadec-11-enoyl, n-C18:1) + Diphosphate  (cytosol)
   Genes: k141_113_10

14. Acyl-(acyl carrier protein):phosphate acyltransferase (C12:0) (ACPPAT120)
   Dodecanoyl-ACP (n-C12:0ACP) + H+ + Phosphate -> Acyl carrier protein + Dodecanoly-phosphate (n-C12:0)  (cytosol)
   Genes: k141_94_11 or (k141_126_17 and k141_94_11)

15. Acyl-phosphate:glycerol-3-phosphate acyltransferase (C12:0) (APG3PAT120)
   Dodecanoly-phosphate (n-C12:0) + Glycerol 3-phosphate -> 1-dodecanoyl-sn-glycerol 3-phosphate + H+ + Phosphate  (cytosol)
   Genes: k141_143_10

16. 1-tetradecanoyl-sn-glycerol 3-phosphate O-acyltransferase (n-C12:0) (AGPAT120), EC 2.3.1.51
   1-dodecanoyl-sn-glycerol 3-phosphate + Dodecanoyl-ACP (n-C12:0ACP) -> Acyl carrier protein + 1,2-didodecanoyl-sn-glycerol 3-phosphate  (cytosol)
   Genes: k141_53_5

17. CDP-diacylglycerol synthetase (n-C12:0) (DASYN120), EC 2.7.7.41
   CTP + H+ + 1,2-didodecanoyl-sn-glycerol 3-phosphate -> CDP-1,2-didodecanoylglycerol + Diphosphate  (cytosol)
   Genes: k141_50_12

18. Phosphatidylglycerol synthase (n-C12:0) (PGSA120), EC 2.7.8.5
   CDP-1,2-didodecanoylglycerol + Glycerol 3-phosphate -> CMP + H+ + Phosphatidylglycerophosphate (didodecanoyl, n-C12:0)  (cytosol)

19. Acyl-(acyl carrier protein):phosphate acyltransferase (C14:1) (ACPPAT141)
   H+ + Phosphate + Cis-tetradec-7-enoyl-[acyl-carrier protein] (n-C14:1) -> Acyl carrier protein + Tetradecanoyl-phosphate (n-C14:1)  (cytosol)
   Genes: k141_94_11 or (k141_126_17 and k141_94_11)

20. Acyl-phosphate:glycerol-3-phosphate acyltransferase (C14:1) (APG3PAT141)
   Glycerol 3-phosphate + Tetradecanoyl-phosphate (n-C14:1) -> 1-tetradec-7-enoyl-sn-glycerol 3-phosphate + H+ + Phosphate  (cytosol)
   Genes: k141_143_10

21. 1-tetradec-7-enoyl-sn-glycerol 3-phosphate O-acyltransferase (n-C14:1) (AGPAT141), EC 2.3.1.51
   1-tetradec-7-enoyl-sn-glycerol 3-phosphate + Cis-tetradec-7-enoyl-[acyl-carrier protein] (n-C14:1) -> Acyl carrier protein + 1,2-ditetradec-7-enoyl-sn-glycerol 3-phosphate  (cytosol)
   Genes: k141_53_5

22. CDP-diacylglycerol synthetase (n-C14:1) (DASYN141), EC 2.7.7.41
   CTP + H+ + 1,2-ditetradec-7-enoyl-sn-glycerol 3-phosphate -> CDP-1,2-ditetradec-7-enoylglycerol + Diphosphate  (cytosol)
   Genes: k141_50_12

23. Phosphatidylglycerol synthase (n-C14:1) (PGSA141)
   CDP-1,2-ditetradec-7-enoylglycerol + Glycerol 3-phosphate -> CMP + H+ + Phosphatidylglycerophosphate (ditetradec-7-enoyl, n-C14:1)  (cytosol)

24. Acyl-(acyl carrier protein):phosphate acyltransferase (C16:1) (ACPPAT161)
   H+ + Cis-hexadec-9-enoyl-[acyl-carrier protein] (n-C16:1) + Phosphate -> Acyl carrier protein + Hexadecanoyl-phosphate (n-C16:1)  (cytosol)
   Genes: k141_94_11 or (k141_126_17 and k141_94_11)

25. Acyl-phosphate:glycerol-3-phosphate acyltransferase (C16:1) (APG3PAT161)
   Glycerol 3-phosphate + Hexadecanoyl-phosphate (n-C16:1) -> 1-hexadec-9-enoyl-sn-glycerol 3-phosphate + H+ + Phosphate  (cytosol)
   Genes: k141_143_10

26. 1-hexadec-7-enoyl-sn-glycerol 3-phosphate O-acyltransferase (n-C16:1) (AGPAT161), EC 2.3.1.51
   1-hexadec-9-enoyl-sn-glycerol 3-phosphate + Cis-hexadec-9-enoyl-[acyl-carrier protein] (n-C16:1) -> Acyl carrier protein + 1,2-dihexadec-9-enoyl-sn-glycerol 3-phosphate  (cytosol)
   Genes: k141_53_5

27. CDP-diacylglycerol synthetase (n-C16:1) (DASYN161), EC 2.7.7.41
   CTP + H+ + 1,2-dihexadec-9-enoyl-sn-glycerol 3-phosphate -> CDP-1,2-dihexadec-9-enoylglycerol + Diphosphate  (cytosol)
   Genes: k141_50_12

28. Phosphatidylglycerol synthase (n-C16:1) (PGSA161), EC 2.7.8.5
   CDP-1,2-dihexadec-9-enoylglycerol + Glycerol 3-phosphate -> CMP + H+ + Phosphatidylglycerophosphate (dihexadec-9-enoyl, n-C16:1)  (cytosol)

29. Diacylglycerol kinase (n-C14:0) (DAGK140)
   1,2-Diacyl-sn-glycerol (ditetradecanoyl, n-C14:0) + ATP -> ADP + H+ + 1,2-ditetradecanoyl-sn-glycerol 3-phosphate  (cytosol)

30. CDP-diacylglycerol synthetase (n-C14:0) (DASYN140), EC 2.7.7.41
   CTP + H+ + 1,2-ditetradecanoyl-sn-glycerol 3-phosphate -> CDP-1,2-ditetradecanoylglycerol + Diphosphate  (cytosol)
   Genes: k141_50_12

31. Phosphatidylglycerol synthase (n-C14:0) (PGSA140)
   CDP-1,2-ditetradecanoylglycerol + Glycerol 3-phosphate -> CMP + H+ + Phosphatidylglycerophosphate (ditetradecanoyl, n-C14:0)  (cytosol)

32. Diacylglycerol kinase (n-C16:0) (DAGK160), EC 2.7.1.107
   1,2-Diacyl-sn-glycerol (dihexadecanoyl, n-C16:0) + ATP -> ADP + H+ + 1,2-dihexadecanoyl-sn-glycerol 3-phosphate  (cytosol)
   Genes: k141_143_24

33. CDP-diacylglycerol synthetase (n-C16:0) (DASYN160), EC 2.7.7.41
   CTP + H+ + 1,2-dihexadecanoyl-sn-glycerol 3-phosphate -> CDP-1,2-dihexadecanoylglycerol + Diphosphate  (cytosol)
   Genes: k141_50_12

34. Phosphatidylglycerol synthase (n-C16:0) (PGSA160), EC 2.7.8.5
   CDP-1,2-dihexadecanoylglycerol + Glycerol 3-phosphate -> CMP + H+ + Phosphatidylglycerophosphate (dihexadecanoyl, n-C16:0)  (cytosol)

35. Diacylglycerol kinase (n-C18:0) (DAGK180)
   1,2-Diacyl-sn-glycerol (dioctadecanoyl, n-C18:0) + ATP -> ADP + H+ + 1,2-dioctadecanoyl-sn-glycerol 3-phosphate  (cytosol)

36. CDP-diacylglycerol synthetase (n-C18:0) (DASYN180), EC 2.7.7.41
   CTP + H+ + 1,2-dioctadecanoyl-sn-glycerol 3-phosphate -> CDP-1,2-dioctadecanoylglycerol + Diphosphate  (cytosol)
   Genes: k141_50_12

37. Phosphatidylglycerol synthase (n-C18:0) (PGSA180), EC 2.7.8.5
   CDP-1,2-dioctadecanoylglycerol + Glycerol 3-phosphate -> CMP + H+ + Phosphatidylglycerophosphate (dioctadecanoyl, n-C18:0)  (cytosol)

38. Diacylglycerol kinase (n-C18:1) (DAGK181)
   1,2-Diacyl-sn-glycerol (dioctadec-11-enoyl, n-C18:1) + ATP -> ADP + H+ + 1,2-dioctadec-11-enoyl-sn-glycerol 3-phosphate  (cytosol)

39. CDP-diacylglycerol synthetase (n-C18:1) (DASYN181), EC 2.7.7.41
   CTP + H+ + 1,2-dioctadec-11-enoyl-sn-glycerol 3-phosphate -> CDP-1,2-dioctadec-11-enoylglycerol + Diphosphate  (cytosol)
   Genes: k141_50_12

40. Phosphatidylglycerol synthase (n-C18:1) (PGSA181), EC 2.7.8.5
   CDP-1,2-dioctadec-11-enoylglycerol + Glycerol 3-phosphate -> CMP + H+ + Phosphatidylglycerophosphate (dioctadec-11-enoyl, n-C18:1)  (cytosol)

41. Lysophospholipase L2 (2-acylglycerophosphotidate, n-C14:1) (LPLIPAL2A141), EC 3.1.1.5
   2-tetradec-7-enoyl-sn-glycerol 3-phosphate + H2O -> Glycerol 3-phosphate + 2 H+ + Tetradecenoate (n-C14:1)  (cytosol)

42. Glycerol-3-phosphate acyltransferase (C12:0) (G3PAT120), EC 2.3.1.15
   Dodecanoyl-ACP (n-C12:0ACP) + Glycerol 3-phosphate -> 1-dodecanoyl-sn-glycerol 3-phosphate + Acyl carrier protein  (cytosol)
   Genes: k141_126_17 or k141_94_11

43. Glycerol-3-phosphate acyltransferase (C14:1) (G3PAT141), EC 2.3.1.15
   Glycerol 3-phosphate + Cis-tetradec-7-enoyl-[acyl-carrier protein] (n-C14:1) -> 1-tetradec-7-enoyl-sn-glycerol 3-phosphate + Acyl carrier protein  (cytosol)
   Genes: k141_126_17

44. Glycerol-3-phosphate acyltransferase (C16:1) (G3PAT161), EC 2.3.1.15
   Glycerol 3-phosphate + Cis-hexadec-9-enoyl-[acyl-carrier protein] (n-C16:1) -> 1-hexadec-9-enoyl-sn-glycerol 3-phosphate + Acyl carrier protein  (cytosol)
   Genes: k141_126_17 or k141_143_10 or k141_94_11

45. Glycerol 3 phosphate dehydrogenase  NAD (G3PD1ir), EC 1.1.1.8, 1.1.1.94
   Dihydroxyacetone phosphate + H+ + NADH <-> Glycerol 3-phosphate + NAD+  (cytosol)
   Genes: k141_139_27

46. Glycerol 3 phosphate dehydrogenase  menaquinone 7 (G3PD4)
   Glycerol 3-phosphate + Menaquinone 7 -> Dihydroxyacetone phosphate + Menaquinol 7  (cytosol)
   Genes: k141_40_18

47. 2-acyl-glycerophospho-ethanolamine acyltransferase (n-C14:1) (2AGPEAT141)
   2-Acyl-sn-glycero-3-phosphoethanolamine (n-C14:1) + ATP + Tetradecenoate (n-C14:1) -> AMP + Phosphatidylethanolamine (ditetradec-7-enoyl, n-C14:1) + Diphosphate  (cytosol)
   Genes: k141_113_10

48. 2-acyl-glycerophospho-glycerol acyltransferase (n-C14:1) (2AGPGAT141)
   2-Acyl-sn-glycero-3-phosphoglycerol (n-C14:1) + ATP + Tetradecenoate (n-C14:1) -> AMP + Phosphatidylglycerol (ditetradec-7-enoyl, n-C14:1) + Diphosphate  (cytosol)
   Genes: k141_113_10

49. Lysophospholipase L2 (2-acylglycerophosphotidate, n-C16:1) (LPLIPAL2A161)
   2-hexadec-9-enoyl-sn-glycerol 3-phosphate + H2O -> Glycerol 3-phosphate + 2 H+ + Hexadecenoate (n-C16:1)  (cytosol)

50. 2-acyl-glycerophospho-ethanolamine acyltransferase (n-C16:1) (2AGPEAT161)
   2-Acyl-sn-glycero-3-phosphoethanolamine (n-C16:1) + ATP + Hexadecenoate (n-C16:1) -> AMP + Phosphatidylethanolamine (dihexadec-9enoyl, n-C16:1) + Diphosphate  (cytosol)
   Genes: k141_113_10

51. 2-acyl-glycerophospho-glycerol acyltransferase (n-C16:1) (2AGPGAT161)
   2-Acyl-sn-glycero-3-phosphoglycerol (n-C16:1) + ATP + Hexadecenoate (n-C16:1) -> AMP + Phosphatidylglycerol (dihexadec-9-enoyl, n-C16:1) + Diphosphate  (cytosol)
   Genes: k141_113_10

52. Phosphatidylglycerol phosphate phosphatase (periplasm, n-C14:0) (PGPP120pp), EC 3.1.3.27
   H2O + Phosphatidylglycerophosphate (didodecanoyl, n-C12:0) -> Phosphatidylglycerol (didodecanoyl, n-C12:0) + Phosphate  (periplasm)

53. Cardiolipin synthase (periplasmic, n-C12:0) (CLPNS120pp)
   2 Phosphatidylglycerol (didodecanoyl, n-C12:0) <-> Cardiolipin (tetradodecanoyl, n-C12:0) + Glycerol  (periplasm)
   Genes: k141_129_13 or k141_89_230

54. Cardiolipin hydrolase (periplasm, n-C12:0) (CLPNH120pp)
   Cardiolipin (tetradodecanoyl, n-C12:0) + H2O -> H+ + 1,2-didodecanoyl-sn-glycerol 3-phosphate + Phosphatidylglycerol (didodecanoyl, n-C12:0)  (periplasm)

55. Phospholipase A2 (phosphatidate, n-C12:0) (periplasm) (PLIPA2A120pp), EC 3.1.1.4
   H2O + 1,2-didodecanoyl-sn-glycerol 3-phosphate -> 1-dodecanoyl-sn-glycerol 3-phosphate + Dodecanoate (n-C12:0) + H+  (periplasm)

56. Lysophospholipase L1 (2-acylglycerophosphotidate, n-C12:0) (periplasm) (LPLIPAL1A120pp), EC 3.1.1.5
   1-dodecanoyl-sn-glycerol 3-phosphate + H2O -> Dodecanoate (n-C12:0) + Glycerol 3-phosphate + H+  (periplasm)

57. Phospholipase A1 (phosphatidylglycerol, n-C12:0) (periplasm) (PLIPA1G120pp)
   H2O + Phosphatidylglycerol (didodecanoyl, n-C12:0) -> 2-Acyl-sn-glycero-3-phosphoglycerol (n-C12:0) + Dodecanoate (n-C12:0) + H+  (periplasm)

58. Cardiolipin synthase (periplasmic, n-C14:0) (CLPNS140pp)
   2 Phosphatidylglycerol (ditetradecanoyl, n-C14:0) <-> Cardiolipin (tetratetradecanoyl, n-C14:0) + Glycerol  (periplasm)
   Genes: k141_129_13 or k141_89_230

59. Cardiolipin hydrolase (periplasm, n-C14:0) (CLPNH140pp)
   Cardiolipin (tetratetradecanoyl, n-C14:0) + H2O -> H+ + 1,2-ditetradecanoyl-sn-glycerol 3-phosphate + Phosphatidylglycerol (ditetradecanoyl, n-C14:0)  (periplasm)

60. Phosphatidate phosphatase (periplasmic, n-C14:0) (PAPA140pp)
   H2O + 1,2-ditetradecanoyl-sn-glycerol 3-phosphate -> 1,2-Diacyl-sn-glycerol (ditetradecanoyl, n-C14:0) + Phosphate  (periplasm)

61. Phospholipase A1 (phosphatidylglycerol, n-C14:0) (periplasm) (PLIPA1G140pp)
   H2O + Phosphatidylglycerol (ditetradecanoyl, n-C14:0) -> 2-Acyl-sn-glycero-3-phosphoglycerol (n-C14:0) + H+ + Tetradecanoate (n-C14:0)  (periplasm)

62. Cardiolipin synthase (periplasmic, n-C14:1) (CLPNS141pp)
   2 Phosphatidylglycerol (ditetradec-7-enoyl, n-C14:1) <-> Cardiolipin (tetratetradec-7-enoyl, n-C14:1) + Glycerol  (periplasm)
   Genes: k141_129_13 or k141_89_230

63. Cardiolipin hydrolase (periplasm, n-C14:1) (CLPNH141pp)
   Cardiolipin (tetratetradec-7-enoyl, n-C14:1) + H2O -> H+ + 1,2-ditetradec-7-enoyl-sn-glycerol 3-phosphate + Phosphatidylglycerol (ditetradec-7-enoyl, n-C14:1)  (periplasm)

64. Phospholipase A1 (phosphatidate, n-C14:1) (periplasm) (PLIPA1A141pp), EC 3.1.1.32
   H2O + 1,2-ditetradec-7-enoyl-sn-glycerol 3-phosphate -> 2-tetradec-7-enoyl-sn-glycerol 3-phosphate + Tetradecenoate (n-C14:1)  (periplasm)

65. Phospholipase A1 (phosphatidylglycerol, n-C14:1) (periplasm) (PLIPA1G141pp)
   H2O + Phosphatidylglycerol (ditetradec-7-enoyl, n-C14:1) -> 2-Acyl-sn-glycero-3-phosphoglycerol (n-C14:1) + H+ + Tetradecenoate (n-C14:1)  (periplasm)

66. Cardiolipin synthase (periplasmic, n-C16:0) (CLPNS160pp)
   2 Phosphatidylglycerol (dihexadecanoyl, n-C16:0) <-> Cardiolipin (tetrahexadecanoyl, n-C16:0) + Glycerol  (periplasm)
   Genes: k141_129_13 or k141_89_230

67. Cardiolipin hydrolase (periplasm, n-C16:0) (CLPNH160pp)
   Cardiolipin (tetrahexadecanoyl, n-C16:0) + H2O -> H+ + 1,2-dihexadecanoyl-sn-glycerol 3-phosphate + Phosphatidylglycerol (dihexadecanoyl, n-C16:0)  (periplasm)

68. Phosphatidate phosphatase (periplasmic, n-C16:0) (PAPA160pp), EC 3.1.3.4
   H2O + 1,2-dihexadecanoyl-sn-glycerol 3-phosphate -> 1,2-Diacyl-sn-glycerol (dihexadecanoyl, n-C16:0) + Phosphate  (periplasm)

69. Phospholipase A1 (phosphatidylglycerol, n-C16:0) (periplasm) (PLIPA1G160pp)
   H2O + Phosphatidylglycerol (dihexadecanoyl, n-C16:0) -> 2-Acyl-sn-glycero-3-phosphoglycerol (n-C16:0) + H+ + Hexadecanoate (n-C16:0)  (periplasm)

70. Cardiolipin synthase (periplasmic, n-C16:1) (CLPNS161pp)
   2 Phosphatidylglycerol (dihexadec-9-enoyl, n-C16:1) <-> Cardiolipin (tetrahexadec-9-enoyl, n-C16:1) + Glycerol  (periplasm)
   Genes: k141_129_13 or k141_89_230

71. Cardiolipin hydrolase (periplasm, n-C16:1) (CLPNH161pp)
   Cardiolipin (tetrahexadec-9-enoyl, n-C16:1) + H2O -> H+ + 1,2-dihexadec-9-enoyl-sn-glycerol 3-phosphate + Phosphatidylglycerol (dihexadec-9-enoyl, n-C16:1)  (periplasm)

72. Phospholipase A1 (phosphatidate, n-C16:1) (periplasm) (PLIPA1A161pp)
   H2O + 1,2-dihexadec-9-enoyl-sn-glycerol 3-phosphate -> 2-hexadec-9-enoyl-sn-glycerol 3-phosphate + Hexadecenoate (n-C16:1)  (periplasm)

73. Phospholipase A1 (phosphatidylglycerol, n-C16:1) (periplasm) (PLIPA1G161pp)
   H2O + Phosphatidylglycerol (dihexadec-9-enoyl, n-C16:1) -> 2-Acyl-sn-glycero-3-phosphoglycerol (n-C16:1) + H+ + Hexadecenoate (n-C16:1)  (periplasm)

74. Cardiolipin synthase (periplasmic, n-C18:0) (CLPNS180pp)
   2 Phosphatidylglycerol (dioctadecanoyl, n-C18:0) <-> Cardiolipin (tetraoctadecanoyl, n-C18:0) + Glycerol  (periplasm)
   Genes: k141_129_13 or k141_89_230

75. Cardiolipin hydrolase (periplasm, n-C18:0) (CLPNH180pp)
   Cardiolipin (tetraoctadecanoyl, n-C18:0) + H2O -> H+ + 1,2-dioctadecanoyl-sn-glycerol 3-phosphate + Phosphatidylglycerol (dioctadecanoyl, n-C18:0)  (periplasm)

76. Phosphatidate phosphatase (periplasmic, n-C18:0) (PAPA180pp)
   H2O + 1,2-dioctadecanoyl-sn-glycerol 3-phosphate -> 1,2-Diacyl-sn-glycerol (dioctadecanoyl, n-C18:0) + Phosphate  (periplasm)

77. Phospholipase A1 (phosphatidylglycerol, n-C18:0) (periplasm) (PLIPA1G180pp)
   H2O + Phosphatidylglycerol (dioctadecanoyl, n-C18:0) -> 2-Acyl-sn-glycero-3-phosphoglycerol (n-C18:0) + H+ + Octadecanoate (n-C18:0)  (periplasm)

78. Cardiolipin synthase (periplasmic, n-C18:1) (CLPNS181pp)
   2 Phosphatidylglycerol (dioctadec-11-enoyl, n-C18:1) <-> Cardiolipin (tetraoctadec-11-enoyl, n-C18:1) + Glycerol  (periplasm)
   Genes: k141_129_13 or k141_89_230

79. Cardiolipin hydrolase (periplasm, n-C18:1) (CLPNH181pp)
   Cardiolipin (tetraoctadec-11-enoyl, n-C18:1) + H2O -> H+ + 1,2-dioctadec-11-enoyl-sn-glycerol 3-phosphate + Phosphatidylglycerol (dioctadec-11-enoyl, n-C18:1)  (periplasm)

80. Phosphatidate phosphatase (periplasmic, n-C18:1) (PAPA181pp)
   H2O + 1,2-dioctadec-11-enoyl-sn-glycerol 3-phosphate -> 1,2-Diacyl-sn-glycerol (dioctadec-11-enoyl, n-C18:1) + Phosphate  (periplasm)

81. Phospholipase A1 (phosphatidylglycerol, n-C18:1) (periplasm) (PLIPA1G181pp)
   H2O + Phosphatidylglycerol (dioctadec-11-enoyl, n-C18:1) -> 2-Acyl-sn-glycero-3-phosphoglycerol (n-C18:1) + H+ + Octadecenoate (n-C18:1)  (periplasm)

82. Phosphatidylglycerol phosphate phosphatase (periplasm, n-C14:0) (PGPP140pp)
   H2O + Phosphatidylglycerophosphate (ditetradecanoyl, n-C14:0) -> Phosphatidylglycerol (ditetradecanoyl, n-C14:0) + Phosphate  (periplasm)

83. Phosphatidylglycerol phosphate phosphatase (periplasm, n-C14:1) (PGPP141pp)
   H2O + Phosphatidylglycerophosphate (ditetradec-7-enoyl, n-C14:1) -> Phosphatidylglycerol (ditetradec-7-enoyl, n-C14:1) + Phosphate  (periplasm)

84. Phosphatidylglycerol phosphate phosphatase (periplasm, n-C16:0) (PGPP160pp), EC 3.1.3.27
   H2O + Phosphatidylglycerophosphate (dihexadecanoyl, n-C16:0) -> Phosphatidylglycerol (dihexadecanoyl, n-C16:0) + Phosphate  (periplasm)

85. Phosphatidylglycerol phosphate phosphatase (periplasm, n-C16:1) (PGPP161pp), EC 3.1.3.27
   H2O + Phosphatidylglycerophosphate (dihexadec-9-enoyl, n-C16:1) -> Phosphatidylglycerol (dihexadec-9-enoyl, n-C16:1) + Phosphate  (periplasm)

86. Phosphatidylglycerol phosphate phosphatase (periplasm, n-C18:0) (PGPP180pp), EC 3.1.3.27
   H2O + Phosphatidylglycerophosphate (dioctadecanoyl, n-C18:0) -> Phosphatidylglycerol (dioctadecanoyl, n-C18:0) + Phosphate  (periplasm)

87. Phosphatidylglycerol phosphate phosphatase (periplasm, n-C18:1) (PGPP181pp), EC 3.1.3.27
   H2O + Phosphatidylglycerophosphate (dioctadec-11-enoyl, n-C18:1) -> Phosphatidylglycerol (dioctadec-11-enoyl, n-C18:1) + Phosphate  (periplasm)

88. Phospholipase A1 (phosphatidylethanolamine, n-C12:0) (periplasm) (PLIPA1E120pp)
   H2O + Phosphatidylethanolamine (didodecanoyl, n-C12:0) -> 2-Acyl-sn-glycero-3-phosphoethanolamine (n-C12:0) + Dodecanoate (n-C12:0) + H+  (periplasm)

89. Phospholipase A1 (phosphatidylethanolamine, n-C14:0) (periplasm) (PLIPA1E140pp)
   H2O + Phosphatidylethanolamine (ditetradecanoyl, n-C14:0) -> 2-Acyl-sn-glycero-3-phosphoethanolamine (n-C14:0) + H+ + Tetradecanoate (n-C14:0)  (periplasm)

90. Phospholipase A1 (phosphatidylethanolamine, n-C14:1) (periplasm) (PLIPA1E141pp)
   H2O + Phosphatidylethanolamine (ditetradec-7-enoyl, n-C14:1) -> 2-Acyl-sn-glycero-3-phosphoethanolamine (n-C14:1) + H+ + Tetradecenoate (n-C14:1)  (periplasm)

91. Phospholipase A1 (phosphatidylethanolamine, n-C16:0) (periplasm) (PLIPA1E160pp), EC 3.1.1.32
   H2O + Phosphatidylethanolamine (dihexadecanoyl, n-C16:0) -> 2-Acyl-sn-glycero-3-phosphoethanolamine (n-C16:0) + H+ + Hexadecanoate (n-C16:0)  (periplasm)

92. Phospholipase A1 (phosphatidylethanolamine, n-C16:1) (periplasm) (PLIPA1E161pp)
   H2O + Phosphatidylethanolamine (dihexadec-9enoyl, n-C16:1) -> 2-Acyl-sn-glycero-3-phosphoethanolamine (n-C16:1) + H+ + Hexadecenoate (n-C16:1)  (periplasm)

93. Phospholipase A1 (phosphatidylethanolamine, n-C18:0) (periplasm) (PLIPA1E180pp), EC 3.1.1.32
   H2O + Phosphatidylethanolamine (dioctadecanoyl, n-C18:0) -> 2-Acyl-sn-glycero-3-phosphoethanolamine (n-C18:0) + H+ + Octadecanoate (n-C18:0)  (periplasm)

94. Phospholipase A1 (phosphatidylethanolamine, n-C18:1) (periplasm) (PLIPA1E181pp)
   H2O + Phosphatidylethanolamine (dioctadec-11-enoyl, n-C18:1) -> 2-Acyl-sn-glycero-3-phosphoethanolamine (n-C18:1) + H+ + Octadecenoate (n-C18:1)  (periplasm)

Genes: k141_101_68, k141_113_10, k141_94_11, k141_126_17, k141_53_5, k141_143_10, k141_129_13, k141_89_230, k141_143_24, k141_50_12, k141_139_27, k141_40_18